Path2Models BMID000000141776: Polyketide sugar unit biosynthesis
Organism: Erwinia billingiae (strain Eb661)
4 reactions and 8 genes.
The model assigns no subsystems; reactions are grouped by the KEGG pathway of their KEGG reaction, so a group may be only a fragment of its pathway. Arrows are two-way because the pipeline did not curate directions.

reaction | equation | compartment | EC | gene rule | PMID
MNXR19172_i: dTDP-6-deoxy-L-talose:NADP+ 4-oxidoreductase | H(+) + dTDP-4-dehydro-6-deoxy-L-mannose(2-) + NADPH ⇌ NADP(+) + dTDP-6-deoxy-beta-L-mannose | intracellular | 1.1.1.133, 1.1.1.134 | rfbD or MetaCyc_GHYX_2995_MONOMER | -
MNXR20325_i: dTDP-4-dehydro-6-deoxy-D-glucose 3,5-epimerase | dTDP-4-dehydro-6-deoxy-L-mannose(2-) ⇌ dTDP-4-dehydro-6-deoxy-alpha-D-glucose | intracellular | 5.1.3.13 | rfbC or MetaCyc_GHYX_2993_MONOMER | -
MNXR5009_i: dTDPglucose 4,6-hydro-lyase | H2O + dTDP-4-dehydro-6-deoxy-alpha-D-glucose ⇌ dTDP-alpha-D-glucose | intracellular | 4.2.1.46 | rfbB or MetaCyc_GHYX_2996_MONOMER | -
MNXR31449_i: dTTP:alpha-D-glucose-1-phosphate thymidylyltransferase | H(+) + diphosphate(3-) + dTDP-alpha-D-glucose ⇌ H(+) + dTTP(3-) + alpha-D-glucose 1-phosphate(2-) | intracellular | 2.7.7.24, 2.7.7.33 | rfbA or MetaCyc_GHYX_2994_MONOMER | -

Genes: rfbD, MetaCyc_GHYX_2995_MONOMER, rfbC, MetaCyc_GHYX_2993_MONOMER, rfbB, MetaCyc_GHYX_2996_MONOMER, rfbA, MetaCyc_GHYX_2994_MONOMER